One subsystem of Brevundimonas-naejangsanensis (paromita98/RECONSTRUCTION-OF-GENOME-SCALE-METABOLIC-MODEL), a genome-scale metabolic model of Brevundimonas naejangsanensis: 37 reactions and 12 genes.

1. ATP:D-glucose 6-phosphotransferase, EC 2.7.1.1, 2.7.1.2
   D-Glucose + ATP → H+ + ADP + D-glucose-6-phosphate  (cytosol)
   Genes: NZ_CP032707_1_1500197_1499268

2. D-glucose-6-phosphate aldose-ketose-isomerase, EC 5.3.1.9
   D-glucose-6-phosphate ⇌ D-fructose-6-phosphate  (cytosol)
   Genes: NZ_CP032707_1_1028487_1030004

3. D-Fructose 6-phosphate:D-glyceraldehyde-3-phosphate glycolaldehyde transferase, EC 2.2.1.1
   D-fructose-6-phosphate + Glyceraldehyde3-phosphate ⇌ D-Xylulose5-phosphate + D-Erythrose4-phosphate  (cytosol)
   Genes: NZ_CP032707_1_1823219_1821258

4. D-Ribulose-5-phosphate 3-epimerase, EC 5.1.3.1
   D-Ribulose5-phosphate ⇌ D-Xylulose5-phosphate  (cytosol)
   Genes: NZ_CP032707_1_1003062_1003658

5. D-Xylulose 5-phosphate D-glyceraldehyde-3-phosphate-lyase (adding phosphate; acetyl-phosphate-forming), EC 4.1.2.9
   Phosphate + D-Xylulose5-phosphate → H2O + Acetylphosphate + Glyceraldehyde3-phosphate  (cytosol)

6. D-Glyceraldehyde-3-phosphate:NAD+ oxidoreductase(phosphorylating), EC 1.2.1.12
   Phosphate + NAD + Glyceraldehyde3-phosphate ⇌ H+ + NADH + 1,3-Bisphospho-D-glycerate  (cytosol)
   Genes: NZ_CP032707_1_1816920_1815919

7. ATP:3-phospho-D-glycerate 1-phosphotransferase, EC 2.7.2.3
   ATP + 3-Phosphoglycerate ⇌ ADP + 1,3-Bisphospho-D-glycerate  (cytosol)
   Genes: NZ_CP032707_1_1815306_1814122

8. Sedoheptulose-7-phosphate:D-glyceraldehyde-3-phosphate glycolaldehyde transferase, EC 2.2.1.1
   Glyceraldehyde3-phosphate + Sedoheptulose7-phosphate ⇌ ribose-5-phosphate + D-Xylulose5-phosphate  (cytosol)
   Genes: NZ_CP032707_1_1823219_1821258

9. D-ribose-5-phosphate aldose-ketose-isomerase, EC 5.3.1.6
   ribose-5-phosphate ⇌ D-Ribulose5-phosphate  (cytosol)
   Genes: NZ_CP032707_1_2812701_2812024

10. D-ribose-5-phosphate aldose-ketose-isomerase, EC 5.3.1.6
   alpha-D-Ribose 5-phosphate ⇌ D-Ribulose5-phosphate  (cytosol)
   Genes: NZ_CP032707_1_2812701_2812024

11. sedoheptulose-7-phosphate:D-glyceraldehyde-3-phosphate glycolaldehydetransferase, EC 2.2.1.1
   ribose-5-phosphate + Aminofructose 6-phosphate ⇌ Sedoheptulose7-phosphate + Iminoerythrose 4-phosphate  (cytosol)
   Genes: NZ_CP032707_1_1823219_1821258

12. sedoheptulose-7-phosphate:D-glyceraldehyde-3-phosphate glyceronetransferase, EC 2.2.1.2
   Glyceraldehyde3-phosphate + Sedoheptulose7-phosphate ⇌ D-fructose-6-phosphate + D-Erythrose4-phosphate  (cytosol)
   Genes: NZ_CP032707_1_826373_827023

13. beta-D-Glucose 6-phosphate ketol-isomerase, EC 5.3.1.9
   beta-D-Glucose 6-phosphate ⇌ D-fructose-6-phosphate  (cytosol)
   Genes: NZ_CP032707_1_1028487_1030004

14. beta-D-Fructose 6-phosphate:D-glyceraldehyde-3-phosphate glycolaldehyde transferase, EC 2.2.1.1
   Glyceraldehyde3-phosphate + 6-O-phosphonato-beta-D-fructofuranose ⇌ D-Xylulose5-phosphate + D-Erythrose4-phosphate  (cytosol)
   Genes: NZ_CP032707_1_1823219_1821258

15. D-xylulose-5-phosphate:thiamin diphosphate glycolaldehydetransferase, EC 2.2.1.1
   TPP + D-Xylulose5-phosphate ⇌ Glyceraldehyde3-phosphate + 2-(1,2-Dihydroxyethyl)-TPP  (cytosol)
   Genes: NZ_CP032707_1_1823219_1821258

16. Sedoheptulose-7-phosphate:D-glyceraldehyde-3-phosphate glycolaldehyde transferase, EC 2.2.1.1
   Glyceraldehyde3-phosphate + Sedoheptulose7-phosphate ⇌ D-Xylulose5-phosphate + alpha-D-Ribose 5-phosphate  (cytosol)
   Genes: NZ_CP032707_1_1823219_1821258

17. sedoheptulose-7-phosphate:D-glyceraldehyde-3-phosphate glycolaldehydetransferase, EC 2.2.1.1
   Aminofructose 6-phosphate + alpha-D-Ribose 5-phosphate ⇌ Sedoheptulose7-phosphate + Iminoerythrose 4-phosphate  (cytosol)
   Genes: NZ_CP032707_1_1823219_1821258

18. D-Sedoheptulose-7-phosphate:thiamin diphosphate glycolaldehydetransferase, EC 2.2.1.1
   TPP + Sedoheptulose7-phosphate ⇌ ribose-5-phosphate + 2-(1,2-Dihydroxyethyl)-TPP  (cytosol)
   Genes: NZ_CP032707_1_1823219_1821258

19. D-Sedoheptulose-7-phosphate:thiamin diphosphate glycolaldehydetransferase, EC 2.2.1.1
   TPP + Sedoheptulose7-phosphate ⇌ 2-(1,2-Dihydroxyethyl)-TPP + alpha-D-Ribose 5-phosphate  (cytosol)
   Genes: NZ_CP032707_1_1823219_1821258

20. ATP:acetate phosphotransferase, EC 2.7.2.15, 2.7.2.1
   ATP + Acetate ⇌ ADP + Acetylphosphate  (cytosol)
   Genes: NZ_CP032707_1_1821008_1819830

21. alpha-D-Glucose 6-phosphate ketol-isomerase, EC 5.3.1.9
   D-glucose-6-phosphate ⇌ beta-D-Glucose 6-phosphate  (cytosol)
   Genes: NZ_CP032707_1_1028487_1030004

22. 2-phospho-D-glycerate hydro-lyase (phosphoenolpyruvate-forming), EC 4.2.1.11
   2-Phospho-D-glycerate ⇌ H2O + Phosphoenolpyruvate  (cytosol)
   Genes: NZ_CP032707_1_2659360_2658086

23. ATP:pyruvate 2-O-phosphotransferase, EC 2.7.1.40
   H+ + ADP + Phosphoenolpyruvate → Pyruvate + ATP  (cytosol)
   Genes: NZ_CP032707_1_474819_473431

24. GTP:pyruvate 2-O-phosphotransferase, EC 2.7.1.40
   H+ + Phosphoenolpyruvate + GDP → Pyruvate + GTP  (cytosol)
   Genes: NZ_CP032707_1_474819_473431

25. CTP:pyruvate 2-O-phosphotransferase, EC 2.7.1.40
   H+ + Phosphoenolpyruvate + CDP → Pyruvate + CTP  (cytosol)
   Genes: NZ_CP032707_1_474819_473431

26. UTP:pyruvate 2-O-phosphotransferase, EC 2.7.1.40
   H+ + UDP + Phosphoenolpyruvate → Pyruvate + UTP  (cytosol)
   Genes: NZ_CP032707_1_474819_473431

27. ITP:pyruvate 2-O-phosphotransferase, EC 2.7.1.40
   H+ + Phosphoenolpyruvate + IDP → Pyruvate + ITP  (cytosol)
   Genes: NZ_CP032707_1_474819_473431

28. dATP:pyruvate 2-O-phosphotransferase, EC 2.7.1.40
   H+ + Phosphoenolpyruvate + dADP → Pyruvate + dATP  (cytosol)
   Genes: NZ_CP032707_1_474819_473431

29. dGTP:pyruvate 2-O-phosphotransferase, EC 2.7.1.40
   H+ + Phosphoenolpyruvate + dGDP → Pyruvate + dGTP  (cytosol)
   Genes: NZ_CP032707_1_474819_473431

30. NTP:pyruvate O2-phosphotransferase, EC 2.7.1.40
   H+ + Phosphoenolpyruvate + NDP → Pyruvate + NTP  (cytosol)
   Genes: NZ_CP032707_1_474819_473431

31. 2,3-bisphospho-D-glycerate 2-phosphohydrolase, EC 5.4.2.11, 3.1.3.13
   H2O + DPG → Phosphate + 2 H+ + 3-Phosphoglycerate  (cytosol)
   Genes: NZ_CP032707_1_951244_950531

32. 2-Phospho-D-glycerate 2,3-phosphomutase, EC 5.4.2.11, 3.1.3.13
   2-Phospho-D-glycerate ⇌ 3-Phosphoglycerate  (cytosol)
   Genes: NZ_CP032707_1_951244_950531

33. ATP:beta-D-glucose 6-phosphotransferase, EC 2.7.1.1, 2.7.1.2
   ATP + beta-D-Glucose → H+ + ADP + beta-D-Glucose 6-phosphate  (cytosol)
   Genes: NZ_CP032707_1_1500197_1499268

34. 3-Phospho-D-erythronate hydro-lyase, EC 4.2.1.11
   3-Phospho-D-erythronate ⇌ H2O + Phosphoenol-4-deoxy-3-tetrulosonate  (cytosol)
   Genes: NZ_CP032707_1_2659360_2658086

35. ATP:alpha-D-glucose 6-phosphotransferase, EC 2.7.1.1, 2.7.1.2
   ATP + ALPHA-D-GLUCOSE → H+ + ADP + 6-O-phosphonato-alpha-D-glucopyranose  (cytosol)
   Genes: NZ_CP032707_1_1500197_1499268

36. alpha-D-Glucose 6-phosphate ketol-isomerase, EC 5.3.1.9
   6-O-phosphonato-alpha-D-glucopyranose ⇌ 6-O-phosphonato-beta-D-fructofuranose  (cytosol)
   Genes: NZ_CP032707_1_1028487_1030004

37. Ribulose Phosphate 3 Epimerase, EC 5.1.3.1
   L-ribulose-5-phosphate ⇌ L-Xylulose 5-phosphate  (cytosol)
   Genes: NZ_CP032707_1_1003062_1003658

Genes: NZ_CP032707_1_474819_473431, NZ_CP032707_1_1500197_1499268, NZ_CP032707_1_1821008_1819830, NZ_CP032707_1_2659360_2658086, NZ_CP032707_1_1028487_1030004, NZ_CP032707_1_2812701_2812024, NZ_CP032707_1_1816920_1815919, NZ_CP032707_1_1823219_1821258, NZ_CP032707_1_1815306_1814122, NZ_CP032707_1_951244_950531, NZ_CP032707_1_1003062_1003658, NZ_CP032707_1_826373_827023

Subsystem: BIFIDOSHUNT2